pyrimidine deoxyribonucleotides de novo biosynthesis II in Enterobacter hormaechei
Subsystem of Enterobacter-Hormaechei (paromita98/RECONSTRUCTION-OF-GENOME-SCALE-METABOLIC-MODEL), a genome-scale metabolic model of Enterobacter hormaechei. It holds 37 reactions and 10 genes.

1. NAD+ phosphohydrolase (rxn00076_c0), EC 3.6.1.22
   H2O + NAD → 2 H+ + AMP + Nicotinamide ribonucleotide  (cytosol)
   Genes: NZ_CP035385_1_129073_128618 or NZ_CP035385_1_267231_268001 or NZ_CP035385_1_3602871_3603293 or NZ_CP035385_1_4313030_4312440

2. ATP:2'-deoxy-5-hydroxymethylcytidine-5'-diphosphate phosphotransferase (rxn00107_c0), EC 2.7.4.6
   ATP + 2'-Deoxy-5-hydroxymethylcytidine-5'-diphosphate ⇌ ADP + 2'-Deoxy-5-hydroxymethylcytidine-5'-triphosphate  (cytosol)
   Genes: NZ_CP035385_1_3458865_3458437

3. ATP:UDP phosphotransferase (rxn00117_c0), EC 2.7.4.6
   ATP + UDP ⇌ ADP + UTP  (cytosol)
   Genes: NZ_CP035385_1_3458865_3458437

4. Uridine triphosphate pyrophosphohydrolase (rxn00463_c0), EC 3.6.1.9, 3.6.1.19
   H2O + UTP → PPi + 2 H+ + UMP  (cytosol)
   Genes: NZ_CP035385_1_129073_128618 or NZ_CP035385_1_3602871_3603293 or NZ_CP035385_1_4313030_4312440

5. Anaerobic Uridine desoxribonucleotide-triphosphate reductase (rxn90016_c0), EC 1.1.98.6
   H+ + Formate + UTP → H2O + CO2 + dUTP  (cytosol)
   Genes: NZ_CP035385_1_502678_500573

6. dUTP nucleotidohydrolase (rxn01519_c0), EC 3.6.1.9, 3.6.1.19
   H2O + dUTP → PPi + 2 H+ + dUMP  (cytosol)
   Genes: NZ_CP035385_1_129073_128618 or NZ_CP035385_1_3602871_3603293 or NZ_CP035385_1_4313030_4312440

7. ATP:dUMP phosphotransferase (rxn01517_c0), EC 2.7.4.12, 2.7.4.13, 2.7.4.9
   H+ + ATP + dUMP ⇌ ADP + dUDP  (cytosol)
   Genes: NZ_CP035385_1_1716031_1716666

8. ATP:dUDP phosphotransferase (rxn01678_c0), EC 2.7.4.6
   ATP + dUDP ⇌ ADP + dUTP  (cytosol)
   Genes: NZ_CP035385_1_3458865_3458437

9. 5,10-Methylenetetrahydrofolate:dUMP C-methyltransferase (rxn01520_c0), EC 2.1.1.45
   5-10-Methylenetetrahydrofolate + dUMP → Dihydrofolate + dTMP  (cytosol)
   Genes: NZ_CP035385_1_3764531_3763740

10. ATP:dTMP phosphotransferase (rxn01513_c0), EC 2.7.4.12, 2.7.4.13, 2.7.4.9
   H+ + ATP + dTMP ⇌ ADP + dTDP  (cytosol)
   Genes: NZ_CP035385_1_122656_122036 or NZ_CP035385_1_1716031_1716666

11. ATP:dTDP phosphotransferase (rxn01512_c0), EC 2.7.4.6
   ATP + dTDP ⇌ ADP + TTP  (cytosol)
   Genes: NZ_CP035385_1_3458865_3458437

12. TMDSf (rxn11007_c0), EC 2.1.1.45
   5-10-Methylenetetrahydrofolate + dUMP + FMNH2 ⇌ H+ + FMN + Tetrahydrofolate + dTMP  (cytosol)
   Genes: NZ_CP035385_1_3764531_3763740

13. FAD nucleotidohydrolase (rxn00121_c0), EC 3.6.1.9, 3.6.1.19
   H2O + FAD → 2 H+ + AMP + FMN  (cytosol)
   Genes: NZ_CP035385_1_129073_128618 or NZ_CP035385_1_3602871_3603293 or NZ_CP035385_1_4313030_4312440

14. UDP-glucose glucophosphohydrolase (rxn00212_c0), EC 3.6.1.9, 3.6.1.19
   H2O + UDP-glucose → 2 H+ + UMP + Glucose-1-phosphate  (cytosol)
   Genes: NZ_CP035385_1_129073_128618 or NZ_CP035385_1_3602871_3603293 or NZ_CP035385_1_4313030_4312440

15. ATP:GDP phosphotransferase (rxn00237_c0), EC 2.7.4.6
   ATP + GDP ⇌ ADP + GTP  (cytosol)
   Genes: NZ_CP035385_1_3458865_3458437

16. ATP:nucleoside-diphosphate phosphotransferase (rxn00238_c0), EC 2.7.4.6
   ATP + NDP ⇌ ADP + NTP  (cytosol)
   Genes: NZ_CP035385_1_3458865_3458437

17. GTP diphosphohydrolase (diphosphate-forming) (rxn00301_c0), EC 3.6.1.9, 3.6.1.19
   H2O + GTP → PPi + 2 H+ + GMP  (cytosol)
   Genes: NZ_CP035385_1_129073_128618 or NZ_CP035385_1_3602871_3603293 or NZ_CP035385_1_4313030_4312440

18. 3'-phosphoadenylyl-sulfate sulfohydrolase (rxn00359_c0), EC 3.6.1.9, 3.6.1.19
   H2O + 3-phosphoadenylylsulfate → 2 H+ + Adenosine 3-5-bisphosphate + Sulfate  (cytosol)
   Genes: NZ_CP035385_1_129073_128618 or NZ_CP035385_1_3602871_3603293 or NZ_CP035385_1_4313030_4312440

19. ATP:CDP phosphotransferase (rxn00409_c0), EC 2.7.4.6
   ATP + CDP ⇌ ADP + CTP  (cytosol)
   Genes: NZ_CP035385_1_3458865_3458437

20. CTP aminohydrolase (rxn00407_c0), EC 3.5.4.13
   H2O + H+ + CTP → NH3 + UTP  (cytosol)
   Genes: NZ_CP035385_1_3114031_3113453

21. Anaerobic Cytosine desoxribonucleotide-triphosphate reductase (rxn90014_c0), EC 1.1.98.6
   H+ + Formate + CTP → H2O + CO2 + dCTP  (cytosol)
   Genes: NZ_CP035385_1_502678_500573

22. dCTP aminohydrolase (rxn01672_c0), EC 3.5.4.13
   H2O + H+ + dCTP → NH3 + dUTP  (cytosol)
   Genes: NZ_CP035385_1_3114031_3113453

23. ATP:dCDP phosphotransferase (rxn01673_c0), EC 2.7.4.6
   ATP + dCDP ⇌ ADP + dCTP  (cytosol)
   Genes: NZ_CP035385_1_3458865_3458437

24. ATP:IDP phosphotransferase (rxn00515_c0), EC 2.7.4.6
   ATP + IDP ⇌ ADP + ITP  (cytosol)
   Genes: NZ_CP035385_1_3458865_3458437

25. Inosine 5'-triphosphate pyrophosphohydrolase (rxn00514_c0), EC 3.6.1.9, 3.6.1.19
   H2O + ITP → PPi + 2 H+ + IMP  (cytosol)
   Genes: NZ_CP035385_1_129073_128618 or NZ_CP035385_1_3602871_3603293 or NZ_CP035385_1_4313030_4312440

26. ATP:dADP phosphotransferase (rxn00839_c0), EC 2.7.4.6
   ATP + dADP ⇌ ADP + dATP  (cytosol)
   Genes: NZ_CP035385_1_3458865_3458437

27. ATP:dGDP phosphotransferase (rxn01353_c0), EC 2.7.4.6
   ATP + dGDP ⇌ ADP + dGTP  (cytosol)
   Genes: NZ_CP035385_1_3458865_3458437

28. 2'-Deoxyguanosine 5'-triphosphate diphosphohydrolase (rxn01351_c0), EC 3.6.1.9, 3.6.1.19
   H2O + dGTP → PPi + 2 H+ + dGMP  (cytosol)
   Genes: NZ_CP035385_1_129073_128618 or NZ_CP035385_1_3602871_3603293 or NZ_CP035385_1_4313030_4312440

29. XTP pyrophosphohydrolase (rxn01962_c0), EC 3.6.1.9, 3.6.1.19
   H2O + XTP → PPi + 2 H+ + XMP  (cytosol)
   Genes: NZ_CP035385_1_129073_128618 or NZ_CP035385_1_3602871_3603293 or NZ_CP035385_1_4313030_4312440

30. Deamino-NAD+ nucleotidohydrolase (rxn02154_c0), EC 3.6.1.22
   H2O + Deamido-NAD → 2 H+ + AMP + Nicotinate ribonucleotide  (cytosol)
   Genes: NZ_CP035385_1_129073_128618 or NZ_CP035385_1_267231_268001 or NZ_CP035385_1_3602871_3603293 or NZ_CP035385_1_4313030_4312440

31. Dephospho-CoA nucleotidohydrolase (rxn02176_c0), EC 3.6.1.9, 3.6.1.19
   H2O + Dephospho-CoA → 2 H+ + AMP + Phosphopantetheine  (cytosol)
   Genes: NZ_CP035385_1_129073_128618 or NZ_CP035385_1_3602871_3603293 or NZ_CP035385_1_4313030_4312440

32. ATP:dIDP phosphotransferase (rxn02517_c0), EC 2.7.4.6
   ATP + dIDP ⇌ ADP + dITP  (cytosol)
   Genes: NZ_CP035385_1_3458865_3458437

33. 2'-Deoxyinosine-5'-triphosphate pyrophosphohydrolase (rxn02518_c0), EC 3.6.1.9, 3.6.1.19
   H2O + dITP → PPi + 2 H+ + dIMP  (cytosol)
   Genes: NZ_CP035385_1_129073_128618 or NZ_CP035385_1_3602871_3603293 or NZ_CP035385_1_4313030_4312440

34. Dinucleotide nucleotidohydrolase (rxn05763_c0), EC 3.6.1.9, 3.6.1.19
   H2O + Dinucleotide → 2 Mononucleotide  (cytosol)
   Genes: NZ_CP035385_1_129073_128618 or NZ_CP035385_1_3602871_3603293 or NZ_CP035385_1_4313030_4312440

35. inosine triphosphate pyrophosphatase (rxn11771_c0), EC 3.6.1.9, 3.6.1.19
   H2O + 6-Thioinosine-5'-triphosphate → PPi + H+ + 6-Thioinosine 5'-monophosphate  (cytosol)
   Genes: NZ_CP035385_1_129073_128618 or NZ_CP035385_1_3602871_3603293 or NZ_CP035385_1_4313030_4312440

36. Anaerobic Adenosine desoxribonucleotide-triphosphate reductase (rxn90013_c0), EC 1.1.98.6
   H+ + ATP + Formate → H2O + CO2 + dATP  (cytosol)
   Genes: NZ_CP035385_1_502678_500573

37. Anaerobic Guanine desoxribonucleotide-triphosphate reductase (rxn90015_c0), EC 1.1.98.6
   H+ + Formate + GTP → H2O + CO2 + dGTP  (cytosol)
   Genes: NZ_CP035385_1_502678_500573